iCN718 strain model 400667.7: Tyrosine metabolism
Organism: Acinetobacter baumannii strain 400667.7
16 reactions and 36 genes.

reaction | equation | compartment | EC | gene rule | PMID
Maleylacetoacetate isomerase | 4 Maleylacetoacetate C8H6O6 → 4 Fumarylacetoacetate C8H6O6 | cytosol | 5.2.1.2 | ABAYE0067 | -
Fumarylacetoacetase | 4 Fumarylacetoacetate C8H6O6 + H2O ⇌ Acetoacetate + Fumarate + H+ | cytosol | 3.7.1.2 | ABAYE0068 | -
3,4-Dihydroxyphenylethyleneglycol NAD+ oxidoreductase | 3,4-Dihydroxymandelaldehyde + H+ + NADH ⇌ 3,4-Dihydroxyphenylethyleneglycol + NAD+ | cytosol | 1.1.1.1 | ABAYE0763 or ABAYE1463 or ABAYE1522 or p2ABAYE0004 or p3ABAYE0020 or p3ABAYE0024 | -
Tyrosine transaminase | 2-Oxoglutarate + L-Tyrosine ⇌ 3-(4-Hydroxyphenyl)pyruvate + L-Glutamate | cytosol | 2.6.1.1, 2.6.1.5, 2.6.1.57 | ABAYE3130 or ABAYE3795 or ABAYE0951 | -
4 Hydroxyphenylpyruvateoxygen oxidoreductase | 3-(4-Hydroxyphenyl)pyruvate + O2 → CO2 + Homogentisate | cytosol | 1.13.11.27 | ABAYE0064 | -
HGENT | Homogentisate + NADPH + O2 ⇌ CO2 + Genald + NADP+ | cytosol | - | - | -
FBFM2 | NADH + O2 + Tyramine ⇌ Dopamine + NAD+ | cytosol | - | ABAYE0129 or ABAYE0435 or ABAYE2606 or ABAYE2614 | -
CAOPT3 | Dopamine + O2 ⇌ 3,4-Dihydroxyphenylacetaldehyde + Hydrogen peroxide + Ammonium | cytosol | - | tynA [ABAYE1710] | -
DPCHR | 2-L-Carboxy-2,3-dihydroindole-5,6-quinone + H+ ⇌ CO2 + Dopamine | cytosol | - | ABAYE1027 | -
DHI56 | CO2 + Dopamine ⇌ Dhi562 | cytosol | - | - | -
FBFM3 | 4-Hydroxyphenylacetaldehyde + NADPH + O2 ⇌ S)-4-Hydroxymandelonitrile + NADP+ | cytosol | - | ABAYE0129 or ABAYE0435 or ABAYE2606 or ABAYE2614 | -
FLAVO2 | H2O + H+ + 3-hydroxyphenylacetate + NADH + O2 ⇌ 3-4-Dihydroxyphenylacetate + NAD+ | cytosol | - | ABAYE3078 | -
4 hydroxyphenylacetate 3 monooxygenase nadh | 4-Hydroxyphenylacetate + H+ + NADH + O2 ⇌ 3-4-Dihydroxyphenylacetate + H2O + NAD+ | cytosol | 1.14.14.9 | ABAYE3078 | -
CAOPT2 | O2 + Tyramine ⇌ 4-Hydroxyphenylacetate + Hydrogen peroxide + Ammonium | cytosol | - | tynA [ABAYE1710] | -
OMP | N-methyltyraminium + S-Adenosyl-L-methionine ⇌ Hordenine + S-Adenosyl-L-homocysteine | cytosol | - | ABAYE0624 or ABAYE2481 or ABAYE2566 or ABAYE2771 or ABAYE2871 | -
BKCT | Glycine + 4 Hydroxyphenylacetyl CoA C29H42N7O18P3S ⇌ CoA + 4-Hydroxyphenylacetylglycine | cytosol | - | ABAYE0497 or ABAYE0625 or ABAYE1513 or ABAYE1675 or ABAYE1715 or ABAYE1811 or ABAYE2153 or ABAYE2367 or ABAYE2483 or ABAYE3572 or ABAYE3588 or ABAYE3697 | -

Genes: ABAYE0067, ABAYE0763, ABAYE1463, ABAYE1522, p2ABAYE0004, p3ABAYE0020, p3ABAYE0024, ABAYE3078, ABAYE3130, ABAYE3795, ABAYE0951, ABAYE0068, ABAYE0064, ABAYE0129, ABAYE0435, ABAYE2606, ABAYE2614, tynA, ABAYE0624, ABAYE2481, ABAYE2566, ABAYE2771, ABAYE2871, ABAYE0497, ABAYE0625, ABAYE1513, ABAYE1675, ABAYE1715, ABAYE1811, ABAYE2153, ABAYE2367, ABAYE2483, ABAYE3572, ABAYE3588, ABAYE3697, ABAYE1027